L_gasseri (behzadk/ParaGEM): Transport, Inner Membrane
Organism: an organism or community that the file does not name
56 reactions and 21 genes.
The model file names no subsystems; reactions are grouped by the subsystem or pathway that their identifiers have in BiGG, VMH, KEGG or MetaCyc, so a group may be only a fragment of its pathway.

1. 2-Acyl-sn-glycero-3-phosphatidate (n-C16:0) transporter via facilitated diffusion (periplasm) (2AGPA160tipp)
   2-hexadecanoyl-sn-glycerol 3-phosphate [periplasm] -> 2-hexadecanoyl-sn-glycerol 3-phosphate [cytosol]

2. 2-Acyl-sn-glycero-3-phosphatidate (n-C18:0) transporter via facilitated diffusion (periplasm) (2AGPA180tipp)
   2-octadecanoyl-sn-glycerol 3-phosphate [periplasm] -> 2-octadecanoyl-sn-glycerol 3-phosphate [cytosol]

3. 2-Acyl-sn-glycero-3-phosphatidate (n-C18:1) transporter via facilitated diffusion (periplasm) (2AGPA181tipp)
   2-octadec-11-enoyl-sn-glycerol 3-phosphate [periplasm] -> 2-octadec-11-enoyl-sn-glycerol 3-phosphate [cytosol]

4. 2-Acyl-sn-glycero-3-phosphoethanolamine (n-C12:0) transporter via facilitated diffusion (periplasm) (2AGPE120tipp)
   2-Acyl-sn-glycero-3-phosphoethanolamine (n-C12:0) [periplasm] -> 2-Acyl-sn-glycero-3-phosphoethanolamine (n-C12:0) [cytosol]

5. 2-Acyl-sn-glycero-3-phosphoethanolamine (n-C14:0) transporter via facilitated diffusion (periplasm) (2AGPE140tipp)
   2-Acyl-sn-glycero-3-phosphoethanolamine (n-C14:0) [periplasm] -> 2-Acyl-sn-glycero-3-phosphoethanolamine (n-C14:0) [cytosol]

6. 2-Acyl-sn-glycero-3-phosphoethanolamine (n-C14:1) transporter via facilitated diffusion (periplasm) (2AGPE141tipp)
   2-Acyl-sn-glycero-3-phosphoethanolamine (n-C14:1) [periplasm] -> 2-Acyl-sn-glycero-3-phosphoethanolamine (n-C14:1) [cytosol]

7. 2-Acyl-sn-glycero-3-phosphoethanolamine (n-C16:0) transporter via facilitated diffusion (periplasm) (2AGPE160tipp)
   2-Acyl-sn-glycero-3-phosphoethanolamine (n-C16:0) [periplasm] -> 2-Acyl-sn-glycero-3-phosphoethanolamine (n-C16:0) [cytosol]

8. 2-Acyl-sn-glycero-3-phosphoethanolamine (n-C16:1) transporter via facilitated diffusion (periplasm) (2AGPE161tipp)
   2-Acyl-sn-glycero-3-phosphoethanolamine (n-C16:1) [periplasm] -> 2-Acyl-sn-glycero-3-phosphoethanolamine (n-C16:1) [cytosol]

9. 2-Acyl-sn-glycero-3-phosphoethanolamine (n-C18:0) transporter via facilitated diffusion (periplasm) (2AGPE180tipp)
   2-Acyl-sn-glycero-3-phosphoethanolamine (n-C18:0) [periplasm] -> 2-Acyl-sn-glycero-3-phosphoethanolamine (n-C18:0) [cytosol]

10. 2-Acyl-sn-glycero-3-phosphoglycerol (n-C16:0) transporter via facilitated diffusion (periplasm) (2AGPG160tipp)
   2-Acyl-sn-glycero-3-phosphoglycerol (n-C16:0) [periplasm] -> 2-Acyl-sn-glycero-3-phosphoglycerol (n-C16:0) [cytosol]

11. 2-Acyl-sn-glycero-3-phosphoglycerol (n-C18:0) transporter via facilitated diffusion (periplasm) (2AGPG180tipp)
   2-Acyl-sn-glycero-3-phosphoglycerol (n-C18:0) [periplasm] -> 2-Acyl-sn-glycero-3-phosphoglycerol (n-C18:0) [cytosol]

12. 2-Acyl-sn-glycero-3-phosphoglycerol (n-C18:1) transporter via facilitated diffusion (periplasm) (2AGPG181tipp)
   2-Acyl-sn-glycero-3-phosphoglycerol (n-C18:1) [periplasm] -> 2-Acyl-sn-glycero-3-phosphoglycerol (n-C18:1) [cytosol]

13. 3OXOADPt LPAREN pp RPAREN (3OXOADPt_pp)
   H+ [periplasm] + 3-Oxoadipate [periplasm] <-> H+ [cytosol] + 3-Oxoadipate [cytosol]

14. 4 hydroxyphenylacetate transport in via proton symport periplasm (4HOXPACt2pp)
   H+ [periplasm] + 4-Hydroxyphenylacetate [periplasm] -> H+ [cytosol] + 4-Hydroxyphenylacetate [cytosol]
   Genes: ABJ59526_1

15. N-acetylmuramate transport via PEP:Pyr PTS (periplasm) (ACMUMptspp)
   Phosphoenolpyruvate [cytosol] + N-Acetylmuramate [periplasm] -> N-acetylmuramate 6-phosphate [cytosol] + Pyruvate [cytosol]

16. Aminoimidazole riboside facilitated transport periplasm (AIRStpp)
   Aminoimidazole-riboside [periplasm] <-> Aminoimidazole-riboside [cytosol]

17. L-alanine transport in via proton symport (periplasm) (ALAt2pp)
   L-Alanine [periplasm] + H+ [periplasm] -> L-Alanine [cytosol] + H+ [cytosol]
   Genes: ABJ61077_1

18. Beta-alanine transport in via proton symport (periplasm) (BALAt2pp)
   Beta-Alanine [periplasm] + H+ [periplasm] -> Beta-Alanine [cytosol] + H+ [cytosol]
   Genes: ABJ61077_1

19. Calcium transport via ABC system (periplasm) (CA2abcpp), EC 3.6.3.8
   ATP [cytosol] + H2O [cytosol] + Calcium [periplasm] -> ADP [cytosol] + Calcium [cytosol] + H+ [cytosol] + Phosphate [cytosol]
   Genes: ABJ60224_1

20. Cellobiose transport via PEPPyr PTS (CELBpts)
   Phosphoenolpyruvate [cytosol] + Cellobiose [extracellular space] -> Pyruvate [cytosol] + 6pgg c [cytosol]
   Genes: (ABJ60722_1 and ABJ60723_1 and ABJ61125_1) or (ABJ59603_1 and ABJ59605_1 and ABJ60722_1 and ABJ60723_1 and ABJ61125_1)

21. Cytidine transport in via proton symport (periplasm) (CYTDt2pp)
   Cytidine [periplasm] + H+ [periplasm] <-> Cytidine [cytosol] + H+ [cytosol]

22. D-alanine transport in via proton symport (periplasm) (DALAt2pp)
   D-Alanine [periplasm] + H+ [periplasm] -> D-Alanine [cytosol] + H+ [cytosol]
   Genes: ABJ61077_1

23. D-arabinose transport via proton antiport (periplasm) (DARBt3ipp)
   H+ [periplasm] + D Arabinose [cytosol] -> H+ [cytosol] + D Arabinose [periplasm]
   Genes: ABJ61067_1

24. D-serine transport in via proton symport (periplasm) (DSERt2pp)
   H+ [periplasm] + D-Serine [periplasm] -> H+ [cytosol] + D-Serine [cytosol]
   Genes: ABJ61077_1

25. Iron (III) transport via ABC system (GTP) (periplasm) (FE3Gabcpp)
   GTP [cytosol] + H2O [cytosol] + Fe3+ [periplasm] -> Fe3+ [cytosol] + GDP [cytosol] + H+ [cytosol] + Phosphate [cytosol]
   Genes: ABJ60490_1

26. Sn-glycerol-3-phosphoglycerol transport via ABC system (periplasm) (G3PGabcpp)
   ATP [cytosol] + H2O [cytosol] + Glycerophosphoglycerol [periplasm] -> ADP [cytosol] + Glycerophosphoglycerol [cytosol] + H+ [cytosol] + Phosphate [cytosol]

27. D-gluconate transport via proton symport, reversible (periplasm) (GLCNt2rpp)
   D-Gluconate [periplasm] + H+ [periplasm] <-> D-Gluconate [cytosol] + H+ [cytosol]

28. 4-aminobutyrate/glutamate antiport (periplasm) (GLUABUTt7pp)
   4-Aminobutanoate [cytosol] + L-Glutamate [periplasm] <-> L-Glutamate [cytosol] + 4-Aminobutanoate [periplasm]
   Genes: ABJ59462_1

29. Sn-Glycerol 3-phosphate transport via ABC system (periplasm) (GLYC3Pabcpp), EC 3.6.3.20
   ATP [cytosol] + H2O [cytosol] + Glycerol 3-phosphate [periplasm] -> ADP [cytosol] + Glycerol 3-phosphate [cytosol] + H+ [cytosol] + Phosphate [cytosol]

30. Glycine transport in via proton symport (periplasm) (GLYt2pp)
   Glycine [periplasm] + H+ [periplasm] -> Glycine [cytosol] + H+ [cytosol]
   Genes: ABJ61077_1

31. H2O transport via diffusion (periplasm) (H2Otpp)
   H2O [periplasm] <-> H2O [cytosol]
   Genes: none (spontaneous)

32. H2s transport (periplasm) (H2St1pp)
   Hydrogen sulfide [cytosol] -> Hydrogen sulfide [periplasm]
   Genes: none (spontaneous)

33. Phosphatidate transport via ABC system (n-C12:0, periplasm) (PA120abcpp)
   ATP [cytosol] + H2O [cytosol] + 1,2-didodecanoyl-sn-glycerol 3-phosphate [cytosol] -> ADP [cytosol] + H+ [cytosol] + Phosphate [cytosol] + 1,2-didodecanoyl-sn-glycerol 3-phosphate [periplasm]
   Genes: ABJ59923_1 or ABJ61024_1

34. Phosphatidate transport via ABC system (n-C14:0, periplasm) (PA140abcpp)
   ATP [cytosol] + H2O [cytosol] + 1,2-ditetradecanoyl-sn-glycerol 3-phosphate [cytosol] -> ADP [cytosol] + H+ [cytosol] + Phosphate [cytosol] + 1,2-ditetradecanoyl-sn-glycerol 3-phosphate [periplasm]
   Genes: ABJ59923_1 or ABJ61024_1

35. Phosphatidate transport via ABC system (n-C16:0, periplasm) (PA160abcpp)
   ATP [cytosol] + H2O [cytosol] + 1,2-dihexadecanoyl-sn-glycerol 3-phosphate [cytosol] -> ADP [cytosol] + H+ [cytosol] + Phosphate [cytosol] + 1,2-dihexadecanoyl-sn-glycerol 3-phosphate [periplasm]
   Genes: ABJ59923_1 or ABJ61024_1

36. Phosphatidate transport via ABC system (n-C18:0, periplasm) (PA180abcpp)
   ATP [cytosol] + H2O [cytosol] + 1,2-dioctadecanoyl-sn-glycerol 3-phosphate [cytosol] -> ADP [cytosol] + H+ [cytosol] + Phosphate [cytosol] + 1,2-dioctadecanoyl-sn-glycerol 3-phosphate [periplasm]
   Genes: ABJ59923_1 or ABJ61024_1

37. Phosphatidate transport via ABC system (n-C18:1, periplasm) (PA181abcpp)
   ATP [cytosol] + H2O [cytosol] + 1,2-dioctadec-11-enoyl-sn-glycerol 3-phosphate [cytosol] -> ADP [cytosol] + H+ [cytosol] + Phosphate [cytosol] + 1,2-dioctadec-11-enoyl-sn-glycerol 3-phosphate [periplasm]
   Genes: ABJ59923_1 or ABJ61024_1

38. Phosphatidylethanolamine transport via ABC system (n-C12:0, periplasm) (PE120abcpp)
   ATP [cytosol] + H2O [cytosol] + Phosphatidylethanolamine (didodecanoyl, n-C12:0) [cytosol] -> ADP [cytosol] + H+ [cytosol] + Phosphate [cytosol] + Phosphatidylethanolamine (didodecanoyl, n-C12:0) [periplasm]
   Genes: ABJ59923_1 or ABJ60187_1 or ABJ61024_1

39. Phosphatidylethanolamine transport via ABC system (n-C14:0, periplasm) (PE140abcpp)
   ATP [cytosol] + H2O [cytosol] + Phosphatidylethanolamine (ditetradecanoyl, n-C14:0) [cytosol] -> ADP [cytosol] + H+ [cytosol] + Phosphate [cytosol] + Phosphatidylethanolamine (ditetradecanoyl, n-C14:0) [periplasm]
   Genes: ABJ59923_1 or ABJ61024_1

40. Phosphatidylethanolamine transport via ABC system (n-C14:1, periplasm) (PE141abcpp)
   ATP [cytosol] + H2O [cytosol] + Phosphatidylethanolamine (ditetradec-7-enoyl, n-C14:1) [cytosol] -> ADP [cytosol] + H+ [cytosol] + Phosphate [cytosol] + Phosphatidylethanolamine (ditetradec-7-enoyl, n-C14:1) [periplasm]
   Genes: ABJ59923_1 or ABJ61024_1

41. Phosphatidylethanolamine transport via ABC system (n-C16:0, periplasm) (PE160abcpp)
   ATP [cytosol] + H2O [cytosol] + Phosphatidylethanolamine (dihexadecanoyl, n-C16:0) [cytosol] -> ADP [cytosol] + H+ [cytosol] + Phosphate [cytosol] + Phosphatidylethanolamine (dihexadecanoyl, n-C16:0) [periplasm]
   Genes: ABJ59923_1 or ABJ60187_1 or ABJ61024_1

42. Phosphatidylethanolamine transport via ABC system (n-C16:1, periplasm) (PE161abcpp)
   ATP [cytosol] + H2O [cytosol] + Phosphatidylethanolamine (dihexadec-9enoyl, n-C16:1) [cytosol] -> ADP [cytosol] + H+ [cytosol] + Phosphate [cytosol] + Phosphatidylethanolamine (dihexadec-9enoyl, n-C16:1) [periplasm]
   Genes: ABJ59923_1 or ABJ60187_1 or ABJ61024_1

43. Phosphatidylethanolamine transport via ABC system (n-C18:0, periplasm) (PE180abcpp)
   ATP [cytosol] + H2O [cytosol] + Phosphatidylethanolamine (dioctadecanoyl, n-C18:0) [cytosol] -> ADP [cytosol] + H+ [cytosol] + Phosphate [cytosol] + Phosphatidylethanolamine (dioctadecanoyl, n-C18:0) [periplasm]
   Genes: ABJ59923_1 or ABJ60187_1 or ABJ61024_1

44. Phosphatidylglycerophosphate transport via ABC system (n-C14:0, periplasm) (PGP140abcpp)
   ATP [cytosol] + H2O [cytosol] + Phosphatidylglycerophosphate (ditetradecanoyl, n-C14:0) [cytosol] -> ADP [cytosol] + H+ [cytosol] + Phosphate [cytosol] + Phosphatidylglycerophosphate (ditetradecanoyl, n-C14:0) [periplasm]
   Genes: ABJ59923_1 or ABJ61024_1

45. Phosphatidylglycerophosphate transport via ABC system (n-C16:0, periplasm) (PGP160abcpp)
   ATP [cytosol] + H2O [cytosol] + Phosphatidylglycerophosphate (dihexadecanoyl, n-C16:0) [cytosol] -> ADP [cytosol] + H+ [cytosol] + Phosphate [cytosol] + Phosphatidylglycerophosphate (dihexadecanoyl, n-C16:0) [periplasm]
   Genes: ABJ59923_1 or ABJ60187_1 or ABJ61024_1

46. Phosphatidylglycerophosphate transport via ABC system (n-C18:0, periplasm) (PGP180abcpp)
   ATP [cytosol] + H2O [cytosol] + Phosphatidylglycerophosphate (dioctadecanoyl, n-C18:0) [cytosol] -> ADP [cytosol] + H+ [cytosol] + Phosphate [cytosol] + Phosphatidylglycerophosphate (dioctadecanoyl, n-C18:0) [periplasm]
   Genes: ABJ59923_1 or ABJ60187_1 or ABJ61024_1

47. Phosphatidylglycerophosphate transport via ABC system (n-C18:1, periplasm) (PGP181abcpp)
   ATP [cytosol] + H2O [cytosol] + Phosphatidylglycerophosphate (dioctadec-11-enoyl, n-C18:1) [cytosol] -> ADP [cytosol] + H+ [cytosol] + Phosphate [cytosol] + Phosphatidylglycerophosphate (dioctadec-11-enoyl, n-C18:1) [periplasm]
   Genes: ABJ59923_1 or ABJ60187_1 or ABJ61024_1

48. Putrescine transport via ABC system (periplasm) (PTRCabcpp), EC 3.6.3.31
   ATP [cytosol] + H2O [cytosol] + Putrescine [periplasm] -> ADP [cytosol] + H+ [cytosol] + Phosphate [cytosol] + Putrescine [cytosol]
   Genes: ABJ60321_1

49. Salmochelin S4 transport via ABC system periplasm (SALCHS4abcpp)
   ATP [cytosol] + H2O [cytosol] + Salmochelin-S4 [cytosol] -> ADP [cytosol] + H+ [cytosol] + Phosphate [cytosol] + Salmochelin-S4 [periplasm]
   Genes: ABJ59816_1

50. Sucrose transport via PEP:Pyr  (periplasm) (SUCptspp)
   Phosphoenolpyruvate [cytosol] + Sucrose [periplasm] -> Pyruvate [cytosol] + Sucrose 6-phosphate [cytosol]
   Genes: ABJ59803_1

51. L-tyrosine reversible transport via proton symport (periplasm) (TYRt2rpp)
   H+ [periplasm] + L-Tyrosine [periplasm] <-> H+ [cytosol] + L-Tyrosine [cytosol]
   Genes: ABJ60983_1

52. Uridine transport in via proton symport (periplasm) (URIt2pp)
   H+ [periplasm] + Uridine [periplasm] <-> H+ [cytosol] + Uridine [cytosol]

53. L-cysteine export via ABC system (cytoplasm to periplasm) (CYSabc2pp), EC 3.6.3.21
   ATP [cytosol] + L-Cysteine [cytosol] + H2O [cytosol] -> ADP [cytosol] + H+ [cytosol] + Phosphate [cytosol] + L-Cysteine [periplasm]
   Genes: ABJ61117_1 and ABJ61118_1

54. L-cysteine uptake via ABC system (periplasm) (CYSabcpp), EC 3.6.3.21
   ATP [cytosol] + H2O [cytosol] + L-Cysteine [periplasm] -> ADP [cytosol] + L-Cysteine [cytosol] + H+ [cytosol] + Phosphate [cytosol]

55. Glutathione export via ABC system (cytoplasm to periplasm) (GTHRDabc2pp)
   ATP [cytosol] + Reduced glutathione [cytosol] + H2O [cytosol] -> ADP [cytosol] + H+ [cytosol] + Phosphate [cytosol] + Reduced glutathione [periplasm]
   Genes: ABJ60188_1 or (ABJ61117_1 and ABJ61118_1)

56. Reduced glutathione via ABC system (periplasm) (GTHRDabcpp)
   ATP [cytosol] + H2O [cytosol] + Reduced glutathione [periplasm] -> ADP [cytosol] + Reduced glutathione [cytosol] + H+ [cytosol] + Phosphate [cytosol]

Genes: ABJ59526_1, ABJ61077_1, ABJ60224_1, ABJ60722_1, ABJ60723_1, ABJ61125_1, ABJ59603_1, ABJ59605_1, ABJ61117_1, ABJ61118_1, ABJ61067_1, ABJ60490_1, ABJ59462_1, ABJ60188_1, ABJ59923_1, ABJ61024_1, ABJ60187_1, ABJ60321_1, ABJ59816_1, ABJ59803_1, ABJ60983_1